Rhodosporidium toruloides-GEM_v1.3.0 (ranaabarghout/kinGEMs): N-Glycan biosynthesis
Organism: Rhodotorula toruloides NP11
12 reactions and 11 genes.
The model file names no subsystems; reactions are grouped by the subsystem or pathway that their identifiers have in BiGG, VMH, KEGG or MetaCyc, so a group may be only a fragment of its pathway.

1. beta-1,4 mannosyltransferase (r_0228), EC 2.4.1.142
   GDP-alpha-D-mannose + N,N'-diacetylchitobiosyldiphosphodolichol -> beta-D-mannosyldiacetylchitobiosyldiphosphodolichol + GDP  (cytoplasm)
   Genes: RHTO_08101
   Rhea 13865; KEGG R04502;R05972; MetaNetX MNXR96236;MNXR108930;MNXR124392;MNXR135333
   Note: Included by getModelFromHomology

2. dolichol kinase (r_0360), EC 2.7.1.108
   CTP + dolichol -> CDP + dolichyl phosphate + H+  (cytoplasm)
   Genes: RHTO_00452
   Rhea 13133; KEGG R01018; MetaNetX MNXR106791;MNXR135082
   Note: Included by getModelFromHomology

3. dolichyl-phosphate D-mannosyltransferase (r_0361), EC 2.4.1.83
   dolichyl phosphate [cytoplasm] + GDP-alpha-D-mannose [cytoplasm] -> dolichyl D-mannosyl phosphate [endoplasmic reticulum] + GDP [cytoplasm]
   Genes: RHTO_06635
   Rhea 21184; MetaNetX MNXR115158
   Note: Included by getModelFromHomology

4. Alpha-1,2-mannosyltransferase ALG9 (EC 2.4.1.259) (EC 2.4.1.261) (Asparagine-linked glycosylation protein 9) (Dol-P-Man:Man(6)GlcNAc(2)-PP-Dol alpha-1,2-mannosyltransferase) (Dol-P-Man:Man(8)GlcNAc(2)-PP-Dol alpha-1,2-mannosyltransferase) (r_4313)
   dolichyl D-mannosyl phosphate + G10595 -> dolichyl phosphate + H+ + G10596  (endoplasmic reticulum)
   Genes: RHTO_00321
   KEGG R06259; MetaNetX MNXR110093
   Note: Included by getModelFromHomology

5. UDP-N-acetyl-D-glucosamine:dolichyl-phosphate N-acetyl-D-glucosamine phosphotransferase (r_4170), EC 2.7.8.15
   dolichyl phosphate + UDP-N-acetyl-alpha-D-glucosamine -> N-Acetyl-D-glucosaminyldiphosphodolichol + UMP  (endoplasmic reticulum)
   Genes: RHTO_05521
   Rhea 13289; KEGG R01007;R05969; MetaNetX MNXR106786;MNXR124383
   Note: Included by getModelFromHomology

6. UDPglucose:dolichyl-phosphate beta-D-glucosyltransferase (r_4328), EC 2.4.1.117
   dolichyl phosphate + UDP-D-glucose -> UDP + Dolichyl beta-D-glucosyl phosphate  (endoplasmic reticulum)
   Genes: RHTO_00715
   Rhea 15401; KEGG R01005; MetaNetX MNXR106784
   Note: Included by getModelFromHomology

7. dolichyl beta-D-glucosyl phosphate:D-Glc-alpha-(1->3)-D-Man-alpha-(1->2)-D-Man-alpha-(1->2)-D-Man-alpha-(1->3)-[D-Man-alpha-(1->2)-D-Man-alpha-(1->3)-[D-Man-alpha-(1->2)-D-Man-alpha-(1->6)]-D-Man-alpha-(1->6)]-D-Man-beta-(1->4)-D-GlcNAc-beta-(1->4)-D-GlcNAc-diphosphodolichol alpha-1,3-glucosyltransferase (r_4321), EC 2.4.1.265
   Dolichyl beta-D-glucosyl phosphate + G10598 -> dolichyl phosphate + H+ + G10599  (endoplasmic reticulum)
   Genes: RHTO_02439
   KEGG R06263; MetaNetX MNXR110097
   Note: Included by getModelFromHomology

8. Dol-P-Man:Man(7)GlcNAc(2)-PP-Dol alpha-1,6-mannosyltransferase (EC 2.4.1.260) (Asparagine-linked glycosylation protein 12) (Dolichyl-P-Man:Man(7)GlcNAc(2)-PP-dolichyl-alpha-1,6-mannosyltransferase) (Extracellular mutant protein 39) (Mannosyltransferase ALG12) (r_4316)
   dolichyl D-mannosyl phosphate + G10596 -> dolichyl phosphate + G10597  (endoplasmic reticulum)
   Genes: RHTO_05449
   KEGG R06260; MetaNetX MNXR110094
   Note: Included by getModelFromHomology

9. Glucosidase 2 subunit alpha (EC 3.2.1.84) (Alpha-glucosidase II subunit alpha) (Glucosidase II subunit alpha) (Reversal of TOR2 lethality protein 2) (r_4165)
   H2O + G00171 -> D-glucose + G00010  (endoplasmic reticulum)
   Genes: RHTO_06958
   KEGG R05980; MetaNetX MNXR109971
   Note: Included by getModelFromHomology

10. Glucosidase 2 subunit alpha (EC 3.2.1.84) (Alpha-glucosidase II subunit alpha) (Glucosidase II subunit alpha) (Reversal of TOR2 lethality protein 2) (r_4166)
   H2O + G00010 -> D-glucose + G00011  (endoplasmic reticulum)
   Genes: RHTO_06958
   KEGG R05981; MetaNetX MNXR109972
   Note: Included by getModelFromHomology

11. Endoplasmic reticulum mannosyl-oligosaccharide 1,2-alpha-mannosidase (EC 3.2.1.113) (ER alpha-1,2-mannosidase) (Man(9)-alpha-mannosidase) (r_4271), EC 3.2.1.-
   4 H2O + G00011 -> G00012 + 4 D-mannose  (endoplasmic reticulum)
   Genes: RHTO_00429
   KEGG R05982; MetaNetX MNXR109973
   Note: Included by getModelFromHomology

12. Dolichyl-diphosphooligosaccharide--protein glycosyltransferase subunit STT3 (Oligosaccharyl transferase subunit STT3) (EC 2.4.99.18) (r_4240)
   Protein asparagine + G00008 -> H+ + Dolichyl diphosphate + G00009  (endoplasmic reticulum)
   Genes: RHTO_02269
   KEGG R05976; MetaNetX MNXR109968
   Note: Included by getModelFromHomology

Genes: RHTO_08101, RHTO_00452, RHTO_06635, RHTO_06958, RHTO_05521, RHTO_02269, RHTO_00429, RHTO_00321, RHTO_05449, RHTO_02439, RHTO_00715